One subsystem of Path2Models BMID000000142108, a genome-scale metabolic model of Bacteroides xylanisolvens XB1A: 28 reactions and 16 genes.
The model assigns no subsystems; reactions are grouped by the KEGG pathway of their KEGG reaction, so a group may be only a fragment of its pathway. Arrows are two-way because the pipeline did not curate directions.

1. 5,10-Methylenetetrahydrofolate:dUMP C-methyltransferase, EC 2.1.1.45
   (6R)-5,10-methylenetetrahydrofolate + dUMP ⇌ dTMP + dihydrofolate(2-)  (intracellular)
   Genes: BXY_12570

2. 5,6,7,8-tetrahydrofolate:NAD+ oxidoreductase, EC 1.5.1.3
   H(+) + NADH(2-) + dihydrofolate(2-) ⇌ (6S)-5,6,7,8-tetrahydrofolate + NAD(+)  (intracellular)
   Genes: BXY_12560

3. dihydrofolate:NAD+ oxidoreductase, EC 1.5.1.3
   H(+) + NADH(2-) + folate ⇌ dihydrofolate(2-) + NAD(+)  (intracellular)
   Genes: BXY_12560

4. 5,6,7,8-tetrahydrofolate:NADP+ oxidoreductase, EC 1.5.1.3
   H(+) + dihydrofolate(2-) + NADPH ⇌ NADP(+) + (6S)-5,6,7,8-tetrahydrofolate  (intracellular)
   Genes: BXY_12560

5. dihydrofolate:NADP+ oxidoreductase, EC 1.5.1.3
   H(+) + NADPH + folate ⇌ dihydrofolate(2-) + NADP(+)  (intracellular)
   Genes: BXY_12560

6. 5-methyltetrahydrofolate:NADP+ oxidoreductase, EC 1.5.1.20, 1.7.99.5
   H(+) + (6R)-5,10-methylenetetrahydrofolate + NADPH ⇌ 5-methyltetrahydrofolate(2-) + NADP(+)  (intracellular)
   Genes: BXY_48720

7. 5-Methyltetrahydrofolate:L-homocysteine S-methyltransferase, EC 2.1.1.13, 2.1.1.14
   L-methionine zwitterion + (6S)-5,6,7,8-tetrahydrofolate ⇌ homocysteine zwitterion + 5-methyltetrahydrofolate(2-)  (intracellular)
   Genes: BXY_41870

8. 5-methyltetrahydrofolate:NAD+ oxidoreductase, EC 1.5.1.20
   H(+) + NADH(2-) + (6R)-5,10-methylenetetrahydrofolate ⇌ 5-methyltetrahydrofolate(2-) + NAD(+)  (intracellular)
   Genes: BXY_48720

9. 5-methyltetrahydrofolate:ferredoxin oxidoreductase, EC 1.5.7.1
   2 H(+) + 2 reduced ferredoxin + (6R)-5,10-methylenetetrahydrofolate ⇌ 2 oxidized ferredoxin + 5-methyltetrahydrofolate(2-)  (intracellular)
   Genes: BXY_48720

10. 5,6,7,8-tetrahydrofolate:NAD+ oxidoreductase, EC 1.5.1.3
   2 H(+) + 2 NADH(2-) + folate ⇌ (6S)-5,6,7,8-tetrahydrofolate + 2 NAD(+)  (intracellular)
   Genes: BXY_12560

11. 5,10-methylenetetrahydrofolate:NAD+ oxidoreductase, EC 1.5.1.15, 1.5.1.5
   (6R)-5,10-methylenetetrahydrofolate + NAD(+) ⇌ NADH(2-) + (6R)-5,10-methenyltetrahydrofolate  (intracellular)
   Genes: BXY_46180

12. R04326, EC 2.1.2.2
   H2O + N(1)-(5-phospho-D-ribosyl)glycinamide(1-) + (6R)-5,10-methenyltetrahydrofolate ⇌ 2 H(+) + N(2)-formyl-N(1)-(5-phospho-D-ribosyl)glycinamide(2-) + (6S)-5,6,7,8-tetrahydrofolate  (intracellular)
   Genes: BXY_02630 or BXY_26590

13. 10-Formyltetrahydrofolate:5'-phosphoribosylglycinamide formyltransferase, EC 2.1.2.2
   H(+) + N(2)-formyl-N(1)-(5-phospho-D-ribosyl)glycinamide(2-) + (6S)-5,6,7,8-tetrahydrofolate ⇌ 10-formyltetrahydrofolate(2-) + N(1)-(5-phospho-D-ribosyl)glycinamide(1-)  (intracellular)
   Genes: BXY_02630 or BXY_26590 or BXY_00800 or BXY_02880 or BXY_48630

14. 10-Formyltetrahydrofolate:5'-phosphoribosyl-5-amino-4-imidazolecarboxamide formyltransferase, EC 2.1.2.3
   10-formyltetrahydrofolate(2-) + 5-amino-1-(5-phospho-D-ribosyl)imidazole-4-carboxamide(2-) ⇌ 5-formamido-1-(5-phospho-D-ribosyl)imidazole-4-carboxamide(2-) + (6S)-5,6,7,8-tetrahydrofolate  (intracellular)
   Genes: BXY_00800 or BXY_48630 or BXY_02630 or BXY_02880 or BXY_26590

15. 5,10-Methylenetetrahydrofolate:glycine hydroxymethyltransferase, EC 2.1.2.1
   (6R)-5,10-methylenetetrahydrofolate + H2O + glycine ⇌ L-serine + (6S)-5,6,7,8-tetrahydrofolate  (intracellular)
   Genes: BXY_02890 or BXY_36950

16. S-aminomethyldihydrolipoylprotein:(6S)-tetrahydrofolate aminomethyltransferase (ammonia-forming), EC 2.1.2.10
   NH4(+) + dihydrolipoylprotein + (6R)-5,10-methylenetetrahydrofolate ⇌ (6S)-5,6,7,8-tetrahydrofolate + S(8)-aminomethyldihydrolipoylprotein  (intracellular)
   Genes: BXY_36950 or BXY_02890

17. 5-Formiminotetrahydrofolate:L-glutamate N-formiminotransferase, EC 2.1.2.5, 4.3.1.4
   L-glutamate + 5-formimidoyltetrahydrofolate(2-) ⇌ N-formimidoyl-L-glutamate(1-) + (6S)-5,6,7,8-tetrahydrofolate  (intracellular)
   Genes: BXY_18190

18. 10-Formyltetrahydrofolate amidohydrolase, EC 3.5.1.10
   H2O + 10-formyltetrahydrofolate(2-) ⇌ H(+) + formate + (6S)-5,6,7,8-tetrahydrofolate  (intracellular)
   Genes: BXY_43550

19. Formate:tetrahydrofolate ligase (ADP-forming), EC 3.5.4.9, 6.3.4.3
   ATP + formate + (6S)-5,6,7,8-tetrahydrofolate ⇌ 10-formyltetrahydrofolate(2-) + ADP + phosphate  (intracellular)
   Genes: BXY_02880 or BXY_00800 or BXY_02630 or BXY_26590 or BXY_48630

20. 5,10-Methenyltetrahydrofolate 5-hydrolase (decyclizing), EC 3.5.4.9, 6.3.4.3
   H2O + (6R)-5,10-methenyltetrahydrofolate ⇌ H(+) + 10-formyltetrahydrofolate(2-)  (intracellular)
   Genes: BXY_46180

21. 10-Formyltetrahydrofolate:L-methionyl-tRNA N-formyltransferase, EC 2.1.2.9
   (6S)-5,6,7,8-tetrahydrofolate + N-formylmethionyl-tRNA(fMet) ⇌ 10-formyltetrahydrofolate(2-) + Met-tRNA(Met)  (intracellular)
   Genes: BXY_30650

22. 5-Formyltetrahydrofolate:L-glutamate N-formiminotransferase, EC 2.1.2.5
   H(+) + N-formyl-L-glutamate(2-) + (6S)-5,6,7,8-tetrahydrofolate ⇌ L-glutamate + 5-Formyltetrahydrofolate  (intracellular)
   Genes: BXY_18190

23. 5-Formyltetrahydrofolate cyclo-ligase (ADP-forming), EC 6.3.3.2
   H(+) + ATP + 5-Formyltetrahydrofolate ⇌ H(+) + (6R)-5,10-methenyltetrahydrofolate + ADP + phosphate  (intracellular)
   Genes: BXY_33420

24. 5,10-methylenetetrahydrofolate:NADP+ oxidoreductase, EC 1.5.1.5
   (6R)-5,10-methylenetetrahydrofolate + NADP(+) ⇌ (6R)-5,10-methenyltetrahydrofolate + NADPH  (intracellular)
   Genes: BXY_46180

25. S-Aminomethyldihydrolipoylprotein:(6S)-tetrahydrofolate aminomethyltransferase (ammonia-forming), EC 2.1.2.10
   H2O + (6R)-5,10-methenyltetrahydrofolate ⇌ H(+) + 5-Formyltetrahydrofolate  (intracellular)
   Genes: BXY_36950

26. 5,6,7,8-tetrahydrofolate:NADP+ oxidoreductase, EC 1.5.1.3
   2 H(+) + 2 NADPH + folate ⇌ 2 NADP(+) + (6S)-5,6,7,8-tetrahydrofolate  (intracellular)
   Genes: BXY_12560

27. 5-Formiminotetrahydrofolate:glycine N-formiminotransferase, EC 2.1.2.4
   glycine + 5-formimidoyltetrahydrofolate(2-) ⇌ N-formimidoylglycine zwitterion + (6S)-5,6,7,8-tetrahydrofolate  (intracellular)
   Genes: BXY_18190

28. 5,10-Methylenetetrahydrofolate:D-alanine 2-hydroxymethyltransferase, EC 2.1.2.7
   D-alanine zwitterion + (6R)-5,10-methylenetetrahydrofolate + H2O ⇌ 2-methylserine zwitterion + (6S)-5,6,7,8-tetrahydrofolate  (intracellular)
   Genes: BXY_02890 or BXY_36950

Genes: BXY_02630, BXY_26590, BXY_00800, BXY_02880, BXY_48630, BXY_12570, BXY_02890, BXY_36950, BXY_41870, BXY_18190, BXY_43550, BXY_12560, BXY_48720, BXY_46180, BXY_33420, BXY_30650

Subsystem: One carbon pool by folate